Cardiolipin Biosynthesis CL(15:0/i-16:0/17:0/i-19:0) (SMP0205151)

Organism: Homo sapiens
Category: Metabolic

Description
Cardiolipin (CL) is an important component of the inner mitochondrial membrane where it constitutes about 20% of the total lipid composition. It is essential for the optimal function of numerous enzymes that are involved in mitochondrial energy metabolism (Wikipedia). Cardiolipin biosynthesis occurs mainly in the mitochondria, but there also exists an alternative synthesis route for CDP-diacylglycerol that takes place in the endoplasmic reticulum. This second route may supplement this pathway. All membrane-localized enzymes are coloured dark green in the image. First, dihydroxyacetone phosphate (or glycerone phosphate) from glycolysis is used by the cytosolic enzyme glycerol-3-phosphate dehydrogenase [NAD(+)] to synthesize sn-glycerol 3-phosphate. Second, the mitochondrial outer membrane enzyme glycerol-3-phosphate acyltransferase esterifies an acyl-group to the sn-1 position of sn-glycerol 3-phosphate to form 1-acyl-sn-glycerol 3-phosphate (lysophosphatidic acid or LPA). Third, the enzyme 1-acyl-sn-glycerol-3-phosphate acyltransferase converts LPA into phosphatidic acid (PA or 1,2-diacyl-sn-glycerol 3-phosphate) by esterifying an acyl-group to the sn-2 position of the glycerol backbone. PA is then transferred to the inner mitochondrial membrane to continue cardiolipin synthesis. Fourth, magnesium-dependent phosphatidate cytidylyltransferase catalyzes the conversion of PA into CDP-diacylglycerol. Fifth, CDP-diacylglycerol--glycerol-3-phosphate 3-phosphatidyltransferase synthesizes phosphatidylglycerophosphate (PGP). Sixth, phosphatidylglycerophosphatase and protein-tyrosine phosphatase dephosphorylates PGP to form phosphatidylglycerol (PG). Last, cardiolipin synthase catalyzes the synthesis of cardiolipin by transferring a phosphatidyl group from a second CDP-diacylglycerol to PG. It requires a divalent metal cation cofactor.

References
PMID 16678169, PMID 21173190, PMID 22409430, PMID 18238778, PMID 16460752, PMID 24549054, PMID 7772607, PMID 14702039, PMID 17974005